Ubiquinone and other terpenoid-quinone biosynthesis in Campylobacter jejuni subsp jejuni 1798
Subsystem of AGORA2 Campylobacter jejuni subsp jejuni 1798, a genome-scale metabolic model of Campylobacter jejuni subsp jejuni 1798, version 2.01. It holds 18 reactions.

reaction | equation | compartment | EC | gene rule | PMID
Chorismate pyruvate lyase | chorismate -> 4-hydroxybenzoate + Pyruvate | cytosol | 4.1.3.40 | - | -
Hydroxybenzoate octaprenyltransferase | 4-hydroxybenzoate + all-trans-Octaprenyl diphosphate -> 3-Octaprenyl-4-hydroxybenzoate + Diphosphate | cytosol | 2.5.1.39 | - | -
Octaprenyl-hydroxybenzoate decarboxylase | 3-Octaprenyl-4-hydroxybenzoate + H+ -> 2-Octaprenylphenol + CO2 | cytosol | 4.1.1.- | - | -
2-Octaprenylphenol hydroxylase (anaerobic) | 2-Octaprenylphenol + 2 ATP + 3 H2O + NAD+ -> 2-Octaprenyl-6-hydroxyphenol + 2 ADP + 3 H+ + NADH + 2 phosphate | cytosol | - | - | -
2-octaprenyl-6-hydroxyphenol methylase | 2-Octaprenyl-6-hydroxyphenol + S-Adenosyl-L-methionine -> 2-Octaprenyl-6-methoxyphenol + S-Adenosyl-L-homocysteine + H+ | cytosol | 2.1.1.222, 2.1.1.64 | - | -
2-octaprenyl-6-methoxyphenol hydroxylase (anaerobic) | 2-Octaprenyl-6-methoxyphenol + 2 ATP + 3 H2O + NAD+ -> 2-Octaprenyl-6-methoxy-1,4-benzoquinol + 2 ADP + 3 H+ + NADH + 2 phosphate | cytosol | 1.14.13.- | - | -
2-Octaprenyl-6-methoxy-benzoquinol methylase | 2-Octaprenyl-6-methoxy-1,4-benzoquinol + S-Adenosyl-L-methionine -> 2-Octaprenyl-3-methyl-6-methoxy- 1,4-benzoquinol + S-Adenosyl-L-homocysteine + H+ | cytosol | 2.1.1.201 | - | -
2-Octaprenyl-3-methyl-6-methoxy-1,4-benzoquinol hydroxylase (anaerobic) | 2-Octaprenyl-3-methyl-6-methoxy- 1,4-benzoquinol + 2 ATP + 3 H2O + NAD+ -> 2-Octaprenyl-3-methyl-5-hydroxy-6-methoxy-1,4-benzoquinol + 2 ADP + 3 H+ + NADH + 2 phosphate | cytosol | 1.14.13.- | - | -
3-Dimethylubiquinonol 3-methyltransferase | 2-Octaprenyl-3-methyl-5-hydroxy-6-methoxy-1,4-benzoquinol + S-Adenosyl-L-methionine -> S-Adenosyl-L-homocysteine + H+ + Ubiquinol-8 | cytosol | 2.1.1.64 | - | -
S-adenosylmethione:2-demthylmenaquinone methyltransferase (menaquinone 7), reversed | S-Adenosyl-L-homocysteine + H+ + Menaquinone 7 -> 2-Demethylmenaquinone 7 + S-Adenosyl-L-methionine | cytosol | 2.1.1.163 | - | -
1,4-dihydroxy-2-naphthoate polyprenyltransferase | 2-Demethylmenaquinone 7 + CO2 + NADH + Diphosphate -> 1,4-Dihydroxy-2-naphthoate + all-trans-Heptaprenyl diphosphate + NAD+ | cytosol | 2.5.1.74 | - | -
1,4-dihydroxy-2-naphthoate octaprenyltransferase | 1,4-Dihydroxy-2-naphthoate + H+ + all-trans-Octaprenyl diphosphate -> 2-Demethylmenaquinol 8 + CO2 + Diphosphate | cytosol | 2.5.1.74 | - | -
S-adenosylmethione:2-demthylmenaquinole methyltransferase (menaquinone 8) | 2-Demethylmenaquinol 8 + S-Adenosyl-L-methionine -> S-Adenosyl-L-homocysteine + H+ + Menaquinol 8 | cytosol | 2.1.1.163 | - | -
2 succinyl 6 hydroxy 2 4 cyclohexadiene 1 carboxylate synthase | 2-Oxoglutarate + H+ + Isochorismate <-> 2-Succinyl-6-hydroxy-2,4-cyclohexadiene-1-carboxylate + CO2 + Pyruvate | cytosol | 4.2.99.20, 2.2.1.9 | - | -
O-succinylbenzoate-CoA synthase | 2-Succinyl-6-hydroxy-2,4-cyclohexadiene-1-carboxylate -> H2O + o-Succinylbenzoate | cytosol | 4.2.1.- | - | -
o-succinylbenzoate-CoA ligase | ATP + CoA + o-Succinylbenzoate -> AMP + Diphosphate + O-Succinylbenzoyl-CoA | cytosol | 6.2.1.26 | - | -
naphthoate synthase | O-Succinylbenzoyl-CoA -> CoA + 1,4-Dihydroxy-2-naphthoate | cytosol | 4.1.3.36 | - | -
isochorismate synthase | chorismate <-> Isochorismate | cytosol | 5.4.99.6 | - | -